Reactions with no subsystem in an organism or community that the file does not name (part 11 of 24)
Subsystem of Mergem of CHO translated to metanetx (mergem v1.1.0) (natJimenez/eukaryo_methods), a genome-scale metabolic model of an organism or community that the file does not name. It holds 1635 reactions and 3137 genes.

reaction | equation | compartment | EC | gene rule | PMID
MNXR192320~~~~~~~~~~~~~~~~~~~~~~~~~~~~~~~~~~~~~~~: 3.4.24.21-RXN | H2O + a protein → 2 a peptide + 2 H+ | cytosol | - | gp_EGV__NINE____NINE____TWO____SIX____TWO______FOUR____SIX______ONE__ or gp_EGV__NINE____ONE____NINE____SIX____TWO______FOUR____SIX______ONE__ or gp_EGW__ZERO____FOUR____EIGHT____TWO____ZERO______FOUR____SIX______ONE__ | -
MNXR192320~~~~~~~~~~~~~~~~~~~~~~~~~~~~~~~~~~~~~~~~: 3.4.24.65-RXN | a protein + H2O → 2 a peptide + 2 H+ | cytosol | - | gp_EGV__NINE____FIVE____FIVE____THREE____ZERO______FOUR____SIX______ONE__ or gp_EGV__NINE____FIVE____FIVE____THREE____ONE______FOUR____SIX______ONE__ | -
MNXR192320~~~~~~~~~~~~~~~~~~~~~~~~~~~~~~~~~~~~~~~~~: 3.4.21.10-RXN | a protein + H2O → 2 a peptide + 2 H+ | cytosol | - | gp_EGW__ONE____FOUR____FIVE____FOUR____THREE______FOUR____SIX______ONE__ | -
MNXR192320~~~~~~~~~~~~~~~~~~~~~~~~~~~~~~~~~~~~~~~~~~: 3.4.21.71-RXN | a protein + H2O → 2 a peptide + 2 H+ | cytosol | - | gp_EGW__ONE____TWO____TWO____ONE____ZERO______FOUR____SIX______ONE__ or gp_EGV__NINE____SIX____EIGHT____EIGHT____THREE______FOUR____SIX______ONE__ or gp_EGV__NINE____SIX____EIGHT____EIGHT____TWO______FOUR____SIX______ONE__ | -
MNXR192320~~~~~~~~~~~~~~~~~~~~~~~~~~~~~~~~~~~~~~~~~~~: 3.4.24.34-RXN | a protein + H2O → 2 a peptide + 2 H+ | cytosol | - | gp_EGV__NINE____FIVE____FIVE____THREE____ZERO______FOUR____SIX______ONE__ or gp_EGV__NINE____FIVE____FIVE____THREE____ONE______FOUR____SIX______ONE__ | -
MNXR192320~~~~~~~~~~~~~~~~~~~~~~~~~~~~~~~~~~~~~~~~~~~~: 3.4.21.34-RXN | a protein + H2O → 2 a peptide + 2 H+ | cytosol | - | gp_EGW__ZERO____EIGHT____NINE____EIGHT____EIGHT______FOUR____SIX______ONE__ or gp_EGW__ZERO____NINE____ZERO____ZERO____EIGHT______FOUR____SIX______ONE__ or gp_EGW__ZERO____EIGHT____NINE____EIGHT____FIVE______FOUR____SIX______ONE__ or gp_EGW__ZERO____NINE____ZERO____ZERO____SEVEN______FOUR____SIX______ONE__ or gp_EGW__ZERO____EIGHT____NINE____EIGHT____SIX______FOUR____SIX______ONE__ or gp_EGV__NINE____THREE____NINE____SEVEN____SEVEN______FOUR____SIX______ONE__ or gp_EGW__ZERO____EIGHT____NINE____EIGHT____SEVEN______FOUR____SIX______ONE__ or gp_EGV__NINE____TWO____NINE____SIX____FIVE______FOUR____SIX______ONE__ | -
MNXR192320~~~~~~~~~~~~~~~~~~~~~~~~~~~~~~~~~~~~~~~~~~~~~: RXN-11694 | H2O + a protein → 2 a peptide + 2 H+ | cytosol | - | gp_EGV__NINE____EIGHT____SEVEN____EIGHT____FOUR______FOUR____SIX______ONE__ | -
MNXR192320~~~~~~~~~~~~~~~~~~~~~~~~~~~~~~~~~~~~~~~~~~~~~~: 3.4.24.61-RXN | H2O + a protein → 2 a peptide + 2 H+ | cytosol | - | gp_EGV__NINE____SEVEN____NINE____TWO____SIX______FOUR____SIX______ONE__ | -
MNXR147002~: alkaline phosphatase | a phosphate monoester + H2O → an alcohol + phosphate | cytosol | - | gp_EGW__ZERO____NINE____ZERO____TWO____TWO______FOUR____SIX______ONE__ or gp_EGW__ZERO____NINE____ZERO____TWO____THREE______FOUR____SIX______ONE__ or gp_EGW__ZERO____NINE____ZERO____TWO____ONE______FOUR____SIX______ONE__ or gp_EGW__ONE____TWO____TWO____ZERO____TWO______FOUR____SIX______ONE__ or gp_EGW__ZERO____FOUR____FOUR____FIVE____FIVE______FOUR____SIX______ONE__ or gp_EGW__ZERO____NINE____ZERO____TWO____ZERO______FOUR____SIX______ONE__ or gp_EGW__ZERO____NINE____ZERO____TWO____FOUR______FOUR____SIX______ONE__ | -
MNXR102440: pyridoxine-5'-phosphate phosphatase | pyridoxine 5'-phosphate + H2O → pyridoxine + phosphate | cytosol | - | gp_EGV__NINE____FIVE____SIX____FOUR____SEVEN______FOUR____SIX______ONE__ or gp_EGV__NINE____FOUR____THREE____TWO____ONE______FOUR____SIX______ONE__ | -
DNA-NUCLEOTIDYLEXOTRANSFERASE-RXN | a 2'-deoxyribonucleoside 5'-triphosphate ⇌ diphosphate | cytosol | - | gp_EGW__ZERO____EIGHT____SIX____TWO____ZERO______FOUR____SIX______ONE__ or gp_EGV__NINE____NINE____TWO____SIX____ONE______FOUR____SIX______ONE__ | -
MNXR118016: phosphatidylglycerophosphatase | phosphatidylglycerolphosphate (1-oleoyl, 2-palmitoyl) + H2O → 1-oleoyl-2-palmitoyl-phosphatidylglycerol + phosphate | cytosol | - | gp_EGW__ZERO____THREE____NINE____FIVE____ONE______FOUR____SIX______ONE__ | -
MNXR184513: RXN0-5244-yeast | ubiquinone-6 + 2 H+ + 2 E- → ubiquinol-6 | cytosol | - | - | -
MNXR192248: N-acetyl-9-O-acetylneuraminate esterase | N-acetyl-9-O-acetylneuraminate + H2O → N-acetylneuraminate + H+ + acetate | cytosol | - | gp_EGV__NINE____SEVEN____NINE____FIVE____TWO______FOUR____SIX______ONE__ | -
MNXR113160: GDP-D-glucose phosphorylase | GDP-α-D-glucose + phosphate ⇌ α-D-glucopyranose 1-phosphate + GDP + H+ | cytosol | - | gp_EGW__ZERO____SIX____ZERO____ONE____FIVE______FOUR____SIX______ONE__ or gp_EGW__ZERO____SIX____ZERO____ONE____SIX______FOUR____SIX______ONE__ | -
MNXR116885: RXN-11370 | S-adenosyl-L-methionine + a 2-[(3S)-3-amino-3-carboxypropyl]-L-histidine-[translation elongation factor 2] → a 2-[(3S)-3-carboxy-3-(methylammonio)propyl]-L-histidine-[translation elongation factor 2] + H+ + S-adenosyl-L-homocysteine | cytosol | - | - | -
MNXR116887: RXN-11374 | S-adenosyl-L-methionine + a 2-[(3S)-3-carboxy-3-(methylammonio)propyl]-L-histidine-[translation elongation factor 2] → a 2-[(3S)-3-carboxy-3-(dimethylammonio)propyl]-L-histidine-[translation elongation factor 2] + S-adenosyl-L-homocysteine + H+ | cytosol | - | - | -
MNXR116886: diphthamide synthase | S-adenosyl-L-methionine + a 2-[(3S)-3-carboxy-3-(dimethylammonio)propyl]-L-histidine-[translation elongation factor 2] → a diphthine-[translation elongation factor 2] + S-adenosyl-L-homocysteine + H+ | cytosol | - | - | -
MNXR115361: exo-alpha-sialidase | a sialyloligosaccharide + H2O → an oligosaccharide + N-acetylneuraminate | cytosol | - | gp_EGW__ONE____FIVE____ONE____THREE____ZERO______FOUR____SIX______ONE__ or gp_EGV__NINE____FOUR____SEVEN____THREE____EIGHT______FOUR____SIX______ONE__ or gp_EGV__NINE____FIVE____TWO____SIX____EIGHT______FOUR____SIX______ONE__ or gp_EGW__ZERO____FOUR____SEVEN____ZERO____EIGHT______FOUR____SIX______ONE__ or gp_EGV__NINE____ONE____THREE____ONE____SIX______FOUR____SIX______ONE__ or gp_EGV__NINE____SEVEN____SIX____EIGHT____SIX______FOUR____SIX______ONE__ | -
MNXR95435: ATP adenylyltransferase | H+ + ATP + ADP ⇌ phosphate + P1,P4-bis(5'-adenosyl) tetraphosphate | cytosol | - | gp_EGW__ONE____TWO____NINE____SEVEN____FIVE______FOUR____SIX______ONE__ | -
MNXR193472: polynucleotide 5'-phosphatase | a 5'-phospho-[polynucleotide] + H2O → a polynucleotide + phosphate | cytosol | - | gp_EGW__ZERO____NINE____NINE____FIVE____FOUR______FOUR____SIX______ONE__ or gp_EGV__NINE____TWO____TWO____SEVEN____FOUR______FOUR____SIX______ONE__ or gp_EGV__NINE____THREE____EIGHT____ONE____ONE______FOUR____SIX______ONE__ | -
MNXR115648: glutamyl-tRNA(Gln) amidotransferase | L-glutamine + an L-glutamyl-[tRNAGln] + ATP + H2O → L-glutamate + an L-glutaminyl-[tRNAGln] + phosphate + ADP + H+ | cytosol | - | gp_EGV__NINE____SEVEN____NINE____TWO____NINE______FOUR____SIX______ONE__ or gp_EGW__ZERO____NINE____TWO____FIVE____ONE______FOUR____SIX______ONE__ or gp_EGW__ZERO____FIVE____THREE____ZERO____SIX______FOUR____SIX______ONE__ or gp_EGW__ZERO____SEVEN____THREE____ONE____THREE______FOUR____SIX______ONE__ or gp_EGV__NINE____EIGHT____EIGHT____TWO____THREE______FOUR____SIX______ONE__ | -
RXN-11702: aggrecanase | H2O + aggrecan → an aggrecan cleavage product | cytosol | - | gp_EGW__ZERO____EIGHT____FIVE____SIX____THREE______FOUR____SIX______ONE__ | -
MNXR183622: mannosyl-oligosaccharide 1,2-alpha-mannosidase | Man8(GlcNAc)2-[protein] (isomer 8A1,2,3B1,3) + 3 H2O → Man5(GlcNAc)2-[protein] (isomer 5A1,2) + 3 β-D-mannopyranose | cytosol | - | gp_EGW__ONE____FOUR____NINE____SEVEN____SIX______FOUR____SIX______ONE__ or gp_EGV__NINE____TWO____ZERO____THREE____SEVEN______FOUR____SIX______ONE__ or gp_EGW__ZERO____SEVEN____THREE____NINE____THREE______FOUR____SIX______ONE__ or gp_EGW__ONE____ZERO____SEVEN____TWO____SEVEN______FOUR____SIX______ONE__ or gp_EGW__ZERO____FIVE____EIGHT____ZERO____EIGHT______FOUR____SIX______ONE__ or gp_EGV__NINE____TWO____SEVEN____SEVEN____FOUR______FOUR____SIX______ONE__ or gp_EGW__ZERO____THREE____FOUR____THREE____SEVEN______FOUR____SIX______ONE__ or gp_EGV__NINE____FOUR____NINE____SIX____ZERO______FOUR____SIX______ONE__ or gp_EGW__ZERO____ZERO____FIVE____NINE____ZERO______FOUR____SIX______ONE__ | -
MNXR164349: holo-[acyl-carrier-protein] synthase | an apo [peptidyl-carrier protein] + CoA → adenosine 3',5'-bisphosphate + a holo [peptidyl-carrier protein] + H+ | cytosol | - | gp_EGW__ZERO____NINE____SIX____FOUR____NINE______FOUR____SIX______ONE__ or gp_EGV__NINE____TWO____EIGHT____SEVEN____FOUR______FOUR____SIX______ONE__ | -
MNXR116105: OMEGA-AMIDASE-RXN | a monoamide of a dicarboxylate + H2O → a dicarboxylate + ammonium | cytosol | - | gp_EGW__ZERO____FIVE____EIGHT____EIGHT____SEVEN______FOUR____SIX______ONE__ or gp_EGW__ZERO____SIX____ZERO____NINE____TWO______FOUR____SIX______ONE__ | -